Lipopolysaccharide Biosynthesis / Recycling in Shewanella oneidensis MR-1
Subsystem of Luo2022 - iLJ1162-genome-scale metabolic network Shewanella oneidensis MR-1 (matthew169169/aivc), a genome-scale metabolic model of Shewanella oneidensis MR-1. It holds 10 reactions.
The model file names no subsystems; reactions are grouped by the subsystem or pathway that their identifiers have in BiGG, VMH, KEGG or MetaCyc, so a group may be only a fragment of its pathway.

- ATP + heptosyl-heptosyl-kdo2-lipidA → ADP + H+ + phospho-heptosyl-heptosyl-kdo2-lipidA in the cytosol. LPS heptose kinase I (LPS core synthesis), encoded by unknown gene. MetaNetX MNXR138511.
- ADP-L-glycero-D-manno-heptose + phospho-heptosyl-heptosyl-kdo2-lipidA → ADP + heptosyl-phospho-heptosyl-heptosyl-kdo2-lipidA in the cytosol. heptosyltransferase III (LPS core synthesis), encoded by unknown gene. MetaNetX MNXR100606.
- ATP + heptosyl-phospho-heptosyl-heptosyl-kdo2-lipidA → ADP + H+ + phospho-heptosyl-phospho-heptosyl-heptosyl-kdo2-lipidA in the cytosol. LPS heptose kinase II (LPS core synthesis), encoded by unknown gene. MetaNetX MNXR138512.
- CMP-KDO + phospho-heptosyl-phospho-heptosyl-heptosyl-kdo2-lipidA → CMP + H+ + kdo-phospho-heptosyl-phospho-heptosyl-heptosyl-kdo2-lipidA in the cytosol. 3-deoxy-D-manno-octulosonic acid transferase III (LPS core biosynthesis), encoded by unknown gene. MetaNetX MNXR101686.
- 4 H+ + dTDP-rhamnose + kdo-phospho-heptosyl-phospho-heptosyl-heptosyl-kdo2-lipidA → dTDP + inner core oligosaccharide lipid A in the cytosol. rhamnosyltransferase I (LPS core biosynthesis), encoded by unknown gene. MetaNetX MNXR104025.
- UDP-glucose + inner core oligosaccharide lipid A → UDP + 4 H+ + glucosyl-inner core oligosaccharide lipid A in the cytosol. glucosyltransferase I (LPS core synthesis), encoded by unknown gene. MetaNetX MNXR143137.
- UDP-glucose + glucosyl-inner core oligosaccharide lipid A → UDP + galactosyl-glucosyl-inner core oligosaccharide lipid A in the cytosol. galactosyltransferase I (LPS core synthesis), encoded by unknown gene. MetaNetX MNXR143120.
- UDP-glucose + galactosyl-glucosyl-inner core oligosaccharide lipid A → UDP + glucosyl-galactosyl-glucosyl-inner core oligosaccharide lipid A in the cytosol. glucosyltransferase II (LPS core synthesis), encoded by unknown gene. MetaNetX MNXR143138.
- UDP-glucose + glucosyl-galactosyl-glucosyl-inner core oligosaccharide lipid A → UDP + glucosyl-glucosyl-galactosyl-glucosyl-inner core oligosaccharide lipid A in the cytosol. glucosyltransferase III (LPS core synthesis), encoded by unknown gene. MetaNetX MNXR143139.
- ADP-L-glycero-D-manno-heptose + glucosyl-glucosyl-galactosyl-glucosyl-inner core oligosaccharide lipid A → ADP + core oligosaccharide lipid A in the cytosol. heptosyltransferase IV (LPS core synthesis) (EC 2.4.1.56), encoded by unknown gene. MetaNetX MNXR100607.